Reactions with no subsystem in Peptoniphilus harei ACS 146 V Sch2b
Subsystem of EMBL GEMs Peptoniphilus harei ACS 146 V Sch2b, a genome-scale metabolic model of Peptoniphilus harei ACS 146 V Sch2b. It holds 12 reactions and 7 genes.

- NAD+ + 1-Propanol <=> H+ + NADH + Propanal in the cytosol. Alcohol dehydrogenase (propanol) (EC 1.1.1.202), no gene assigned.
- (S)-3-Hydroxydodecanoyl-CoA <=> H2O + Trans Dodec 2 enoyl CoA in the cytosol. 3 hydroxyacyl CoA dehydratase  3 hydroxydodecanoyl CoA, no gene assigned.
- Glutaredoxin (oxidized) + 2 Reduced glutathione => Glutaredoxin (reduced) + Oxidized glutathione in the cytosol. Glutaredoxin reductase (EC 1.8.4.2), encoded by WP_005957143.1.
- 2 Reduced glutathione + S-Sulfo-L-cysteine <=> L-Cysteine + Oxidized glutathione + H+ + Sulfite in the cytosol. SCYSSL, no gene assigned.
- L-Cysteine + H+ + NADPH => L-Alanine + Hydrogen sulfide + NADP+ in the cytosol. Cysteine lyase (nadph), encoded by WP_005955314.1.
- 0.000215957 10-Formyltetrahydrofolate + 0.497466 L-Alanine + 0.000215957 S-Adenosyl-L-methionine + 0.286451 L-Arginine + 0.233442 L-Asparagine + 0.233442 L-Aspartate + 52.4155 ATP + 0.00504062 Calcium + 0.00504062 Chloride + 0.000557809 CoA + 9.68419e-05 Co2+ + 0.129292 CTP + 0.000686609 Cu2+ + 0.0886878 L-Cysteine + 0.0253397 DATP + 0.0261638 DCTP + 0.0261638 DGTP + 0.0253397 DTTP + 0.000215957 FAD + 0.00650293 Fe2+ + 0.00756142 Fe3+ + 0.254849 L-Glutamine + 0.254849 L-Glutamate + 0.59329 Glycine + 0.208303 GTP + 47.0666 H2O + 0.0917461 L-Histidine + 0.281354 L-Isoleucine + 0.189029 Potassium + 0.436303 L-Leucine + 0.332324 L-Lysine + 0.148832 L-Methionine + 0.00840103 Magnesium + 0.000215957 5,10-Methylenetetrahydrofolate + 0.000669178 Mn2+ + 9.68419e-05 Menaquinol 8 + 0.00177318 NAD+ + 0.000432883 NADP+ + 0.179414 L-Phenylalanine + 0.214074 L-Proline + 0.000215957 Pyridoxal 5'-phosphate + 0.000215957 Riboflavin + 0.208977 L-Serine + 0.004201 Sulfate + 0.000215957 5,6,7,8-Tetrahydrofolate + 0.000215957 Thiamine diphosphate + 0.245675 L-Threonine + 0.0550478 L-Tryptophan + 0.133541 L-Tyrosine + 0.0968419 Undecaprenyl-diphospho-N-acetylmuramoyl-(N-acetylglucosamine)-L-ala-D-glu-meso-2,6-diaminopimeloyl-D-ala-D-ala + 0.139553 UTP + 0.409798 L-Valine + 0.000330231 Zinc => 52.2462 ADP + 52.2462 H+ + 52.242 Phosphate + 0.749462 Diphosphate in the cytosol. Biomass reaction, no gene assigned.
- Acetoacetyl-CoA + H+ + NADH <=> NAD+ + S 3 Hydroxybutyryl CoA in the cytosol. 3 hydroxyacyl CoA dehydrogenase  acetoacetyl CoA, encoded by WP_005957319.1.
- S 3 Hydroxybutyryl CoA <=> Crotonoyl-CoA + H2O in the cytosol. 3 hydroxyacyl CoA dehydratase  3 hydroxybutanoyl CoA, no gene assigned.
- 5-Formamido-1-(5-phospho-D-ribosyl)imidazole-4-carboxamide => H2O + IMP in the cytosol. IMP cyclohydrolase (EC 3.5.4.10), encoded by WP_005955910.1.
- 3-Phospho-D-glyceroyl phosphate + ADP <=> 3-Phospho-D-glycerate + ATP in the cytosol. Phosphoglycerate kinase, encoded by WP_005955704.1.
- H+ + NADH + 2 NADP+ + Ferredoxin (reduced form 4:2) => NAD+ + 2 NADPH + Ferredoxin (oxidized form 4:2) in the cytosol. Ferredoxin : nadp reductase, encoded by WP_040541619.1.
- CoA + Pyruvate + Ferredoxin (oxidized form 4:2) <=> Acetyl-CoA + CO2 + H+ + Ferredoxin (reduced form 4:2) in the cytosol. Pyruvate synthase, encoded by WP_005956716.1.

Genes: WP_005955314.1, WP_040541619.1, WP_005957143.1, WP_005957319.1, WP_005955910.1, WP_005955704.1, WP_005956716.1